Pathway: Sulfur cycle - Klebsiella pneumoniae PMK1
KEGG pathway kpx01320
Organism: Klebsiella pneumoniae PMK1 (Prokaryotes > Bacteria > Enterobacteria > Klebsiella)
Derived from the reference map by orthology, which does not show that the pathway is active here.
Class: Pathway map

[Assimilatory sulfate reduction, sulfate => H2S (module M00176, complete in this genome)]
1) Sulfate => Adenylyl sulfate. ATP + Sulfate <=> Diphosphate + Adenylyl sulfate (R00529, EC 2.7.7.4). Catalysed by sulfate adenylyltransferase subunit 1: cysN (PMK1_00594); sulfate adenylyltransferase subunit 2: cysD (PMK1_00595).
2) Adenylyl sulfate => 3'-Phosphoadenylyl sulfate. ATP + Adenylyl sulfate <=> ADP + 3'-Phosphoadenylyl sulfate (R00509, EC 2.7.1.25). Catalysed by adenylylsulfate kinase: cysC (PMK1_00593).
3) 3'-Phosphoadenylyl sulfate => Sulfite. Thioredoxin + 3'-Phosphoadenylyl sulfate <=> Thioredoxin disulfide + Sulfite + Adenosine 3',5'-bisphosphate (R02021, EC 1.8.4.8). Catalysed by phosphoadenosine phosphosulfate reductase: cysH (PMK1_00598).
4) Sulfite => Hydrogen sulfide. Hydrogen sulfide + 3 NADP+ + 3 H2O <=> Sulfite + 3 NADPH + 3 H+ (R00858, EC 1.8.1.2). Catalysed by sulfite reductase (NADPH) flavoprotein alpha-component: cysJ_1 (PMK1_00600); sulfite reductase (NADPH) hemoprotein beta-component: cysI (PMK1_00599).

[Further reactions]
Hydrogen sulfide => L-Cysteine. O-Acetyl-L-serine + Hydrogen sulfide <=> L-Cysteine + Acetate (R00897, EC 2.5.1.47). Catalysed by cysteine synthase: cysK (PMK1_00258), sbnA (PMK1_02738).

[Modules complete in this genome]
Cysteine biosynthesis, serine => cysteine (M00021)
Assimilatory sulfate reduction, sulfate => H2S (M00176)
